AGORA2 Enterococcus faecalis B4638: Plant polysaccharide degradation
Organism: Enterococcus faecalis B4638
3 reactions.

- 2 H2O + Kestose (2 fru, 1 glc inulin-type fructo-oligosaccharide) -> 2 D-Fructose + D-glucose in the extracellular space. Beta-2-1 fructan degradation, extracellular (EC 3.2.1.65), no gene assigned.
- 4 H2O + Kestopentaose (4 fru, 1 glc inulin-type fructo-oligosaccharide) -> 4 D-Fructose + D-glucose in the extracellular space. Beta-2-1 fructan degradation, extracellular (EC 3.2.1.65), no gene assigned.
- 3 H2O + Kestotetraose (3 fru, 1 glc inulin-type fructo-oligosaccharide) -> 3 D-Fructose + D-glucose in the extracellular space. Beta-2-1 fructan degradation, extracellular (EC 3.2.1.65), no gene assigned.